Model Exported from COBRA Toolbox (hongzhonglu/yeast_GEM_multi_omics_analysis): Transport [c, g]
Organism: Saccharomyces cerevisiae S288C
13 reactions and 1 gene.

1. GDP-mannose antiport (r_1165)
   GDP-alpha-D-mannose (s_0743) + GMP (s_0783) → GDP-alpha-D-mannose (s_0744) + GMP (s_0782)  (cytoplasm)
   Genes: VRG4 [YGL225W]

2. GDP-alpha-D-mannose transport (r_1803)
   GDP-alpha-D-mannose (s_0743) ⇌ GDP-alpha-D-mannose (s_0744)  (cytoplasm)
   Genes: VRG4 [YGL225W]

3. GDP transport (r_1801)
   GDP (s_0740) ⇌ GDP (s_0739)  (cytoplasm)

4. H+ diffusion (r_1826)
   H+ (s_0794) ⇌ H+ (s_0797)  (cytoplasm)

5. water diffusion (r_2095)
   H2O (s_0803) ⇌ H2O (s_0806)  (cytoplasm)

6. ceramide transport (r_4051)
   ceramide backbone (s_3721) → ceramide backbone (s_3722)  (cytoplasm)
   Note: pseudo-reaction part of the SLIMEr formalism (PR #112); units in mg/gDWh

7. inositol phosphomannosylinositol phosphoceramide transport (r_4052)
   inositol phosphomannosylinositol phosphoceramide backbone (s_0859) → inositol phosphomannosylinositol phosphoceramide backbone (s_3723)  (cytoplasm)
   Note: pseudo-reaction part of the SLIMEr formalism (PR #112); units in mg/gDWh

8. inositol-P-ceramide transport (r_4053)
   inositol-P-ceramide backbone (s_0892) → inositol-P-ceramide backbone (s_3724)  (cytoplasm)
   Note: pseudo-reaction part of the SLIMEr formalism (PR #112); units in mg/gDWh

9. mannosylinositol phosphorylceramide transport (r_4054)
   mannosylinositol phosphorylceramide backbone (s_1114) → mannosylinositol phosphorylceramide backbone (s_3725)  (cytoplasm)
   Note: pseudo-reaction part of the SLIMEr formalism (PR #112); units in mg/gDWh

10. phosphate transport (r_4607)
   phosphate (s_1322) ⇌ phosphate (s_1325)  (cytoplasm)

11. UDP transport (r_4609)
   UDP (s_1538) ⇌ UDP (s_1539)  (cytoplasm)
   Note: added after Gapfilling (PR #185); unknown transporter

12. UMP transport (r_4611)
   UMP (s_1545) ⇌ UMP (s_1546)  (cytoplasm)

13. UDP-N-acetyl-alpha-D-glucosamine transport (r_4628)
   UDP-N-acetyl-alpha-D-glucosamine (s_1544) ⇌ UDP-N-acetyl-alpha-D-glucosamine (s_4025)  (cytoplasm)